# Cardiolipin Biosynthesis CL(20:2(11Z,14Z)/18:0/18:1(9Z)/20:5(5Z,8Z,11Z,14Z,17Z)) (SMP0318430)

Organism: Mus musculus
Category: Metabolite Pathway / Metabolic

## Summary
Cardiolipin (CL) is an important component of the inner mitochondrial membrane where it constitutes about 20% of the total lipid composition. It is essential for the optimal function of numerous enzymes that are involved in mitochondrial energy metabolism (Wikipedia). Cardiolipin biosynthesis occurs mainly in the mitochondria, but there also exists an alternative synthesis route for CDP-diacylglycerol that takes place in the endoplasmic reticulum. This second route may supplement this pathway. All membrane-localized enzymes are coloured dark green in the image. First, dihydroxyacetone phosphate (or glycerone phosphate) from glycolysis is used by the cytosolic enzyme glycerol-3-phosphate dehydrogenase [NAD(+)] to synthesize sn-glycerol 3-phosphate. Second, the mitochondrial outer membrane enzyme glycerol-3-phosphate acyltransferase esterifies an acyl-group to the sn-1 position of sn-glycerol 3-phosphate to form 1-acyl-sn-glycerol 3-phosphate (lysophosphatidic acid or LPA). Third, the enzyme 1-acyl-sn-glycerol-3-phosphate acyltransferase converts LPA into phosphatidic acid (PA or 1,2-diacyl-sn-glycerol 3-phosphate) by esterifying an acyl-group to the sn-2 position of the glycerol backbone. PA is then transferred to the inner mitochondrial membrane to continue cardiolipin synthesis. Fourth, magnesium-dependent phosphatidate cytidylyltransferase catalyzes the conversion of PA into CDP-diacylglycerol. Fifth, CDP-diacylglycerol--glycerol-3-phosphate 3-phosphatidyltransferase synthesizes phosphatidylglycerophosphate (PGP). Sixth, phosphatidylglycerophosphatase and protein-tyrosine phosphatase dephosphorylates PGP to form phosphatidylglycerol (PG). Last, cardiolipin synthase catalyzes the synthesis of cardiolipin by transferring a phosphatidyl group from a second CDP-diacylglycerol to PG. It requires a divalent metal cation cofactor.

## Proteins
Glycerol-3-phosphate dehydrogenase [NAD(+)], cytoplasmic (Gpd1, P13707); Glycerol-3-phosphate dehydrogenase [NAD(+)], cytoplasmic (Gpd1, Q5DTS5); 1-Acyl-sn-glycerol-3-phosphate acyltransferase epsilon (Agpat5, Q9D1E8); 1-acyl-sn-glycerol-3-phosphate acyltransferase epsilon (Agpat5, Q8CGN6); Phosphatidate cytidylyltransferase 2 (Cds2, Q99L43); Phosphatidate cytidylyltransferase 2 (Cds2, Q6NSU1); CDP-diacylglycerol--glycerol-3-phosphate 3-phosphatidyltransferase, mitochondrial (Pgs1, Q8BHF7); CDP-diacylglycerol--glycerol-3-phosphate 3-phosphatidyltransferase, mitochondrial (Pgs1, Q8R4R7); Phosphatidylglycerophosphatase and protein-tyrosine phosphatase 1 (Ptpmt1, Q66GT5); Phosphatidylglycerophosphatase and protein-tyrosine phosphatase 1 (Ptpmt1, Q9D622); Glycerol-3-phosphate acyltransferase; Cardiolipin synthase

## Genes in the diagram
Gpam, Crls1

## Metabolites
CDP-DG(18:1(9Z)/20:5(5Z,8Z,11Z,14Z,17Z)); Coenzyme A; Cytidine monophosphate; Cytidine triphosphate; Dihydroxyacetone phosphate; Eicosadienoyl-CoA; Glycerol 3-phosphate; Hydrogen Ion; LysoPA(20:2(11Z,14Z)/0:0); NAD; NADH; PA(20:2(11Z,14Z)/18:0); PG(16:0/16:0); Phosphate; Pyrophosphate; Stearoyl-CoA; Water

## Reactions among these elements
1. Dihydroxyacetone phosphate + NADH => Glycerol 3-phosphate + NAD; catalyst: Glycerol-3-phosphate dehydrogenase [NAD(+)], cytoplasmic (Gpd1)
2. Eicosadienoyl-CoA + Glycerol 3-phosphate => Coenzyme A + LysoPA(20:2(11Z,14Z)/0:0); catalyst: Glycerol-3-phosphate acyltransferase (Gpam)

## References
PMID 3027100, PMID 3755721, PMID 3015943, PMID 1721057, PMID 16682971, PMID 16141072